# Biosynthesis of amino acids - Myotis yumanensis (Yuma myotis)
KEGG pathway myum01230
Organism: Myotis yumanensis (Yuma myotis) (Eukaryotes > Animals > Mammals > Chiroptera)
Derived from the reference map by orthology, which does not show that the pathway is active here.
Class: Pathway map

Glycolysis, core module involving three-carbon compounds (module M00002, complete in this genome):
1. Glycerone phosphate <=> D-Glyceraldehyde 3-phosphate. D-Glyceraldehyde 3-phosphate <=> Glycerone phosphate (R01015, EC 5.3.1.1). Catalysed by triosephosphate isomerase (TIM): 139005024, TPI1 (139007387).
2. D-Glyceraldehyde 3-phosphate <=> 3-Phospho-D-glyceroyl phosphate. D-Glyceraldehyde 3-phosphate + Orthophosphate + NAD+ <=> 3-Phospho-D-glyceroyl phosphate + NADH + H+ (R01061, EC 1.2.1.12). Catalysed by glyceraldehyde 3-phosphate dehydrogenase (phosphorylating): 139005045, GAPDH (139007405), 139015289, 139019957.
3. 3-Phospho-D-glyceroyl phosphate <=> 3-Phospho-D-glycerate. ATP + 3-Phospho-D-glycerate <=> ADP + 3-Phospho-D-glyceroyl phosphate (R01512, EC 2.7.2.3). Catalysed by phosphoglycerate kinase: PGK2 (139013189), 139022115.
4. 3-Phospho-D-glycerate <=> 2-Phospho-D-glycerate. 2-Phospho-D-glycerate <=> 3-Phospho-D-glycerate (R01518, EC 5.4.2.11). Catalysed by 2,3-bisphosphoglycerate-dependent phosphoglycerate mutase: PGAM2 (139017063), PGAM1 (139021853).
5. 2-Phospho-D-glycerate <=> Phosphoenolpyruvate. 2-Phospho-D-glycerate <=> Phosphoenolpyruvate + H2O (R00658, EC 4.2.1.11). Catalysed by enolase 1/2/3: ENO3 (138994041), 139001254, ENO1 (139002838), ENO2 (139007383); enolase 4: ENO4 (139021706).
6. Phosphoenolpyruvate => Pyruvate. ATP + Pyruvate <=> ADP + Phosphoenolpyruvate (R00200, EC 2.7.1.40). Catalysed by pyruvate kinase: PKM (139020914); pyruvate kinase isozymes R/L: PKLR (138996336).

Pentose phosphate pathway, non-oxidative phase, fructose-6P => ribose-5P (module M00007, complete in this genome):
1. D-Fructose 6-phosphate + D-Glyceraldehyde 3-phosphate <=> D-Erythrose 4-phosphate + D-Xylulose 5-phosphate (R01067, EC 2.2.1.1). Catalysed by transketolase: TKT (138992213), TKTL2 (139011762).
2. D-Erythrose 4-phosphate + D-Fructose 6-phosphate <=> Sedoheptulose 7-phosphate + D-Glyceraldehyde 3-phosphate. Sedoheptulose 7-phosphate + D-Glyceraldehyde 3-phosphate <=> D-Erythrose 4-phosphate + D-Fructose 6-phosphate (R08575, EC 2.2.1.2). Catalysed by transaldolase: TALDO1 (139018592).
3. Sedoheptulose 7-phosphate + D-Glyceraldehyde 3-phosphate <=> D-Ribose 5-phosphate + D-Xylulose 5-phosphate (R01641, EC 2.2.1.1). Catalysed by transketolase: TKT, TKTL2.
4. D-Xylulose 5-phosphate <=> D-Ribulose 5-phosphate. D-Ribulose 5-phosphate <=> D-Xylulose 5-phosphate (R01529, EC 5.1.3.1). Catalysed by ribulose-phosphate 3-epimerase: RPE (139014976).
5. D-Ribulose 5-phosphate <=> D-Ribose 5-phosphate. D-Ribose 5-phosphate <=> D-Ribulose 5-phosphate (R01056, EC 5.3.1.6). Catalysed by ribose 5-phosphate isomerase A: RPIA (139003690).

Citrate cycle, first carbon oxidation, oxaloacetate => 2-oxoglutarate (module M00010, complete in this genome):
1. Oxaloacetate + Acetyl-CoA => Citrate. Citrate + CoA <=> Acetyl-CoA + H2O + Oxaloacetate (R00351, EC 2.3.3.1). Catalysed by citrate synthase: CS (139007031).
2. Citrate => Isocitrate. Citrate <=> cis-Aconitate + H2O (R01325, EC 4.2.1.3). Catalysed by aconitate hydratase: ACO1 (138998828), ACO2 (139007607). Then: Isocitrate <=> cis-Aconitate + H2O (R01900, EC 4.2.1.3). Catalysed by aconitate hydratase: ACO1, ACO2. Alternatively: Citrate <=> Isocitrate (R01324, EC 4.2.1.3). Catalysed by aconitate hydratase: ACO1, ACO2.
3. Isocitrate => 2-Oxoglutarate. Isocitrate + NADP+ <=> Oxalosuccinate + NADPH + H+ (R01899, EC 1.1.1.42). Catalysed by isocitrate dehydrogenase: IDH2 (138998484), IDH1 (139014971). Then: Oxalosuccinate <=> 2-Oxoglutarate + CO2 (R00268, EC 1.1.1.42). Catalysed by isocitrate dehydrogenase: IDH2, IDH1. Alternatively: Isocitrate + NADP+ <=> 2-Oxoglutarate + CO2 + NADPH + H+ (R00267, EC 1.1.1.42). Catalysed by isocitrate dehydrogenase: IDH2, IDH1. Alternatively: Isocitrate + NAD+ <=> 2-Oxoglutarate + CO2 + NADH + H+ (R00709, EC 1.1.1.41). Catalysed by isocitrate dehydrogenase (NAD+): IDH3A (138998507), IDH3G (139010562), IDH3B (139013753).

Serine biosynthesis, glycerate-3P => serine (module M00020, complete in this genome):
1. 3-Phospho-D-glycerate <=> 3-Phosphonooxypyruvate. 3-Phospho-D-glycerate + NAD+ <=> 3-Phosphonooxypyruvate + NADH + H+ (R01513, EC 1.1.1.95). Catalysed by D-3-phosphoglycerate dehydrogenase / 2-oxoglutarate reductase: PHGDH (138996239).
2. 3-Phosphonooxypyruvate <=> O-Phospho-L-serine. O-Phospho-L-serine + 2-Oxoglutarate <=> 3-Phosphonooxypyruvate + L-Glutamate (R04173, EC 2.6.1.52). Catalysed by phosphoserine aminotransferase: PSAT1 (139021166).
3. O-Phospho-L-serine => L-Serine. O-Phospho-L-serine + H2O <=> L-Serine + Orthophosphate (R00582, EC 3.1.3.3). Catalysed by phosphoserine phosphatase: PSPH (139009006).

Proline biosynthesis, glutamate => proline (module M00015, complete in this genome):
1. L-Glutamate => L-Glutamyl 5-phosphate. ATP + L-Glutamate <=> ADP + L-Glutamyl 5-phosphate (R00239, EC 2.7.2.11). Catalysed by delta-1-pyrroline-5-carboxylate synthetase: ALDH18A1 (139021866).
2. L-Glutamyl 5-phosphate => L-Glutamate 5-semialdehyde. L-Glutamate 5-semialdehyde + Orthophosphate + NADP+ <=> L-Glutamyl 5-phosphate + NADPH + H+ (R03313, EC 1.2.1.41). Catalysed by delta-1-pyrroline-5-carboxylate synthetase: ALDH18A1.
3. L-Glutamate 5-semialdehyde => (S)-1-Pyrroline-5-carboxylate. L-Glutamate 5-semialdehyde <=> (S)-1-Pyrroline-5-carboxylate + H2O (R03314). Non-enzymatic.
4. (S)-1-Pyrroline-5-carboxylate => L-Proline. L-Proline + NADP+ <=> (S)-1-Pyrroline-5-carboxylate + NADPH + H+ (R01251, EC 1.5.1.2). Catalysed by pyrroline-5-carboxylate reductase: PYCR3 (138993313), PYCR1 (138993712), PYCR2 (138999184).

Cysteine biosynthesis, homocysteine + serine => cysteine (module M00338, complete in this genome):
1. L-Serine + L-Homocysteine => L-Cystathionine. L-Serine + L-Homocysteine <=> L-Cystathionine + H2O (R01290, EC 4.2.1.22). Catalysed by cystathionine beta-synthase: CBS (139004254).
2. L-Cystathionine => L-Cysteine. L-Cystathionine + H2O <=> L-Cysteine + Ammonia + 2-Oxobutanoate (R01001, EC 4.4.1.1). Catalysed by cystathionine gamma-lyase: CTH (139003467).

Urea cycle (module M00029, partly present):
1. Ammonia => Carbamoyl phosphate. 2 ATP + Ammonia + CO2 + H2O <=> 2 ADP + Orthophosphate + Carbamoyl phosphate (R00149, EC 6.3.4.16). Catalysed by carbamoyl-phosphate synthase (ammonia): CPS1 (139014979).
2. Carbamoyl phosphate + L-Ornithine => L-Citrulline. Reaction R01398. No gene is listed for this step.
3. L-Citrulline + L-Aspartate => N-(L-Arginino)succinate. ATP + L-Citrulline + L-Aspartate <=> AMP + Diphosphate + N-(L-Arginino)succinate (R01954, EC 6.3.4.5). Catalysed by argininosuccinate synthase: ASS1 (139020686).
4. N-(L-Arginino)succinate => L-Arginine + Fumarate. N-(L-Arginino)succinate <=> Fumarate + L-Arginine (R01086, EC 4.3.2.1). Catalysed by argininosuccinate lyase: ASL (139008997).
5. L-Arginine => L-Ornithine + Urea. L-Arginine + H2O <=> L-Ornithine + Urea (R00551, EC 3.5.3.1). Catalysed by arginase: ARG1 (139012167), ARG2 (139012250).

Further reactions:
3-Methyl-2-oxobutanoic acid <=> L-Valine. L-Valine + 2-Oxoglutarate <=> 3-Methyl-2-oxobutanoic acid + L-Glutamate (R01214, EC 2.6.1.42). Catalysed by branched-chain amino acid aminotransferase: BCAT2 (139000095), BCAT1 (139007270).
(S)-3-Methyl-2-oxopentanoic acid <=> L-Isoleucine. L-Isoleucine + 2-Oxoglutarate <=> (S)-3-Methyl-2-oxopentanoic acid + L-Glutamate (R02199, EC 2.6.1.42). Catalysed by branched-chain amino acid aminotransferase: BCAT2, BCAT1.
L-Homocysteine => L-Methionine. 5-Methyltetrahydrofolate + L-Homocysteine <=> Tetrahydrofolate + L-Methionine (R00946, EC 2.1.1.13). Catalysed by 5-methyltetrahydrofolate--homocysteine methyltransferase: MTR (138999059).
L-Glutamate => N-Acetyl-L-glutamate. Acetyl-CoA + L-Glutamate <=> CoA + N-Acetyl-L-glutamate (R00259, EC 2.3.1.1). Catalysed by N-acetylglutamate synthase: NAGS (138993752).
L-Threonine => 2-Oxobutanoate. L-Threonine <=> 2-Oxobutanoate + Ammonia (R00996, EC 4.3.1.19). Catalysed by L-serine/L-threonine ammonia-lyase: SDSL (138997573), SDS (138997947).
L-Methionine => S-Adenosyl-L-methionine. Orthophosphate + Diphosphate + S-Adenosyl-L-methionine <=> ATP + L-Methionine + H2O (R00177, EC 2.5.1.6). Catalysed by S-adenosylmethionine synthetase: MAT2B (139010251), MAT2A (139020051), MAT1A (139022071).
N-Acetylornithine => L-Ornithine. N-Acetylornithine + H2O <=> Acetate + L-Ornithine (R00669, EC 3.5.1.14). Catalysed by aminoacylase: ACY1 (138992511).
D-Fructose 6-phosphate <=> D-Fructose 1,6-bisphosphate. ATP + D-Fructose 6-phosphate <=> ADP + D-Fructose 1,6-bisphosphate (R00756, EC 2.7.1.11). Catalysed by 6-phosphofructokinase 1: PFKP (138992409), PFKL (139004233), PFKM (139007186).
D-Fructose 1,6-bisphosphate <=> D-Glyceraldehyde 3-phosphate. D-Fructose 1,6-bisphosphate <=> Glycerone phosphate + D-Glyceraldehyde 3-phosphate (R01068, EC 4.1.2.13). Catalysed by fructose-bisphosphate aldolase, class I: ALDOC (138994036), ALDOA (139009291), ALDOB (139020941).
Phenylpyruvate => L-Phenylalanine. L-Phenylalanine + 2-Oxoglutarate <=> Phenylpyruvate + L-Glutamate (R00694, EC 2.6.1.1). Catalysed by aspartate aminotransferase, cytoplasmic: GOT1L1 (139004882), GOT1 (139021828); aspartate aminotransferase, mitochondrial: GOT2 (138996739).
3-(4-Hydroxyphenyl)pyruvate => L-Tyrosine. L-Tyrosine + 2-Oxoglutarate <=> 3-(4-Hydroxyphenyl)pyruvate + L-Glutamate (R00734, EC 2.6.1.1). Catalysed by aspartate aminotransferase, cytoplasmic: GOT1L1, GOT1; aspartate aminotransferase, mitochondrial: GOT2.
D-Ribose 5-phosphate => 5-Phospho-alpha-D-ribose 1-diphosphate. ATP + D-Ribose 5-phosphate <=> AMP + 5-Phospho-alpha-D-ribose 1-diphosphate (R01049, EC 2.7.6.1). Catalysed by ribose-phosphate pyrophosphokinase: 139005012.
Pyruvate => Oxaloacetate. ATP + Pyruvate + HCO3- <=> ADP + Orthophosphate + Oxaloacetate (R00344, EC 6.4.1.1). Catalysed by pyruvate carboxylase: PC (139018799).
L-Aspartate <=> Oxaloacetate. L-Aspartate + 2-Oxoglutarate <=> Oxaloacetate + L-Glutamate (R00355, EC 2.6.1.1). Catalysed by aspartate aminotransferase, cytoplasmic: GOT1L1, GOT1; aspartate aminotransferase, mitochondrial: GOT2.
L-Aspartate => L-Asparagine. ATP + L-Aspartate + L-Glutamine + H2O <=> AMP + Diphosphate + L-Asparagine + L-Glutamate (R00578, EC 6.3.5.4). Catalysed by asparagine synthase (glutamine-hydrolysing): ASNS (139016370).
L-Glutamate => L-Glutamine. ATP + L-Glutamate + Ammonia <=> ADP + Orthophosphate + L-Glutamine (R00253, EC 6.3.1.2). Catalysed by glutamine synthetase: GLUL (138996009).
Glycine <=> L-Serine. 5,10-Methylenetetrahydrofolate + Glycine + H2O <=> Tetrahydrofolate + L-Serine (R00945, EC 2.1.2.1). Catalysed by glycine hydroxymethyltransferase: SHMT1 (138994799), SHMT2 (139006998).
L-Serine => Pyruvate. L-Serine <=> Pyruvate + Ammonia (R00220, EC 4.3.1.17, 4.3.1.19). Catalysed by L-serine/L-threonine ammonia-lyase: SDSL, SDS.
2-Oxoglutarate <=> L-Glutamate. L-Alanine + 2-Oxoglutarate <=> Pyruvate + L-Glutamate (R00258, EC 2.6.1.2). Catalysed by alanine transaminase: GPT (138993356), GPT2 (138997448).
(S)-1-Pyrroline-5-carboxylate => L-Proline. L-Proline + NAD+ <=> (S)-1-Pyrroline-5-carboxylate + NADH + H+ (R01248, EC 1.5.1.2). Catalysed by pyrroline-5-carboxylate reductase: PYCR3, PYCR1, PYCR2.
L-Phenylalanine => L-Tyrosine. Tetrahydrobiopterin + L-Phenylalanine + Oxygen <=> Dihydrobiopterin + L-Tyrosine + H2O (R01795, EC 1.14.16.1). Catalysed by phenylalanine-4-hydroxylase: PAH (139007461).
L-Leucine <=> 4-Methyl-2-oxopentanoate. L-Leucine + 2-Oxoglutarate <=> 4-Methyl-2-oxopentanoate + L-Glutamate (R01090, EC 2.6.1.42). Catalysed by branched-chain amino acid aminotransferase: BCAT2, BCAT1.

Modules complete in this genome:
Serine biosynthesis, glycerate-3P => serine (M00020)
Cysteine biosynthesis, homocysteine + serine => cysteine (M00338)
Citrate cycle, first carbon oxidation, oxaloacetate => 2-oxoglutarate (M00010)
Glycolysis, core module involving three-carbon compounds (M00002)
PRPP biosynthesis, ribose-5P => PRPP (M00005)
Pentose phosphate pathway, non-oxidative phase, fructose-6P => ribose-5P (M00007)
Proline biosynthesis, glutamate => proline (M00015)
